A KEGG organism pathway
Organism: Bifidobacterium longum subsp. longum JDM301 (Prokaryotes > Bacteria > Actinomycetota > Bifidobacterium)
Projected from a reference pathway through KEGG orthologs, so not all of it need apply to this organism.

## Reaction sequence 1 (genes listed for only part of it)
1) IMP => Xanthosine 5'-phosphate. IMP + NAD+ + H2O <=> Xanthosine 5'-phosphate + NADH + H+ (R01130, EC 1.1.1.205). Catalysed by IMP dehydrogenase: BLJ_1108, BLJ_1577.
2) Xanthosine 5'-phosphate => GMP. ATP + Xanthosine 5'-phosphate + Ammonia <=> AMP + Diphosphate + GMP (R01230, EC 6.3.5.2). Catalysed by GMP synthase (glutamine-hydrolysing): guaA (BLJ_0766). Alternatively: ATP + Xanthosine 5'-phosphate + L-Glutamine + H2O <=> AMP + Diphosphate + GMP + L-Glutamate (R01231, EC 6.3.5.2). Catalysed by GMP synthase (glutamine-hydrolysing): guaA.
3) GMP <=> GDP. ATP + GMP <=> ADP + GDP (R00332, EC 2.7.4.8). Catalysed by guanylate kinase: gmk (BLJ_1403).
4) GDP <=> GTP. Reaction R00330. No gene is listed for this step.

## Reaction sequence 2 (genes listed for only part of it)
1) ADP => dADP. dADP + Thioredoxin disulfide + H2O <=> Thioredoxin + ADP (R02017, EC 1.17.4.1). Catalysed by ribonucleoside-diphosphate reductase alpha chain: BLJ_2019; ribonucleoside-diphosphate reductase beta chain: nrdF (BLJ_2018).
2) dADP <=> dATP. Reaction R01137. No gene is listed for this step.
3) New starting compound: GDP => dGDP. dGDP + Thioredoxin disulfide + H2O <=> GDP + Thioredoxin (R02019, EC 1.17.4.1). Catalysed by ribonucleoside-diphosphate reductase alpha chain: BLJ_2019; ribonucleoside-diphosphate reductase beta chain: nrdF.
4) dGDP <=> dGTP. Reaction R01857. No gene is listed for this step.
5) New starting compound: CDP => dCDP. dCDP + Thioredoxin disulfide + H2O <=> Thioredoxin + CDP (R02024, EC 1.17.4.1). Catalysed by ribonucleoside-diphosphate reductase alpha chain: BLJ_2019; ribonucleoside-diphosphate reductase beta chain: nrdF.
6) dCDP <=> dCTP. Reaction R02326. No gene is listed for this step.
7) New starting compound: UDP <=> dUDP. dUDP + Thioredoxin disulfide + H2O <=> Thioredoxin + UDP (R02018, EC 1.17.4.1). Catalysed by ribonucleoside-diphosphate reductase alpha chain: BLJ_2019; ribonucleoside-diphosphate reductase beta chain: nrdF.
8) dUDP <=> dUTP. Reaction R02331. No gene is listed for this step.

## Reaction sequence 3 (genes listed for only part of it)
1) UDP <=> dUDP. Reaction R02018 (BLJ_2019, nrdF), as in step 7 of reaction sequence 2.
2) dUDP <=> dUTP. Reaction R02331. No gene is listed for this step.
3) dUTP => dUMP. dUTP + H2O <=> dUMP + Diphosphate (R02100, EC 3.6.1.23). Catalysed by dUTP diphosphatase: BLJ_1164.
4) dUMP => dTMP. dUMP + 5,10-Methylenetetrahydrofolate <=> Dihydrofolate + dTMP (R02101, EC 2.1.1.45). Catalysed by thymidylate synthase: thyA (BLJ_1658).
5) dTMP => dTDP. ATP + dTMP <=> ADP + dTDP (R02094, EC 2.7.4.9). Catalysed by dTMP kinase: BLJ_0156.
6) dTDP <=> dTTP. Reaction R02093. No gene is listed for this step.

## Reaction sequence 4 (genes listed for only part of it)
1) AMP => IMP. Reaction R00181. No gene is listed for this step.
2) IMP => Inosine. IMP + H2O <=> Inosine + Orthophosphate (R01126, EC 3.1.3.5). Catalysed by 5'-nucleotidase: BLJ_1449.
3) From the substrate of step 1: AMP => Adenosine. AMP + H2O <=> Adenosine + Orthophosphate (R00183, EC 3.1.3.5). Catalysed by 5'-nucleotidase: BLJ_1449.
4) Adenosine => Inosine. Adenosine + H2O <=> Inosine + Ammonia (R01560, EC 3.5.4.4). Catalysed by purine-nucleoside/S-methyl-5'-thioadenosine phosphorylase / adenosine deaminase: BLJ_0331.
5) Inosine <=> Hypoxanthine. Inosine + Orthophosphate <=> Hypoxanthine + alpha-D-Ribose 1-phosphate (R01863, EC 2.4.2.1). Catalysed by purine-nucleoside/S-methyl-5'-thioadenosine phosphorylase / adenosine deaminase: BLJ_0331.
6) Hypoxanthine => Xanthine. Reaction R01768 or R01769. No gene is listed for this step.
7) Xanthine => Urate. Reaction R02103 or R02107. No gene is listed for this step.

## Reaction sequence 5 (genes listed for only part of it)
1) IMP => N6-(1,2-Dicarboxyethyl)-AMP. GTP + IMP + L-Aspartate <=> GDP + Orthophosphate + N6-(1,2-Dicarboxyethyl)-AMP (R01135, EC 6.3.4.4). Catalysed by adenylosuccinate synthase: BLJ_0090.
2) N6-(1,2-Dicarboxyethyl)-AMP => AMP. N6-(1,2-Dicarboxyethyl)-AMP <=> Fumarate + AMP (R01083, EC 4.3.2.2). Catalysed by adenylosuccinate lyase: BLJ_1491.
3) AMP <=> ADP. ATP + AMP <=> 2 ADP (R00127, EC 2.7.4.3). Catalysed by adenylate kinase: adk (BLJ_1731).
4) ADP <=> ATP. Reaction R00331. No gene is listed for this step.

## Reaction sequence 6 (genes listed for only part of it)
1) UMP <=> UDP. ATP + UMP <=> ADP + UDP (R00158, EC 2.7.4.22). Catalysed by uridylate kinase: BLJ_1101.
2) UDP <=> UTP. Reaction R00156. No gene is listed for this step.
3) UTP => CTP. ATP + UTP + Ammonia <=> ADP + Orthophosphate + CTP (R00571, EC 6.3.4.2). Catalysed by CTP synthase: pyrG (BLJ_0877). Alternatively: ATP + UTP + L-Glutamine + H2O <=> ADP + Orthophosphate + CTP + L-Glutamate (R00573, EC 6.3.4.2). Catalysed by CTP synthase: pyrG.
4) CTP <=> CDP. Reaction R00570. No gene is listed for this step.

## Reaction sequence 7 (genes listed for only part of it)
1) GMP => Guanosine. GMP + H2O <=> Guanosine + Orthophosphate (R01227, EC 3.1.3.5). Catalysed by 5'-nucleotidase: BLJ_1449.
2) Guanosine <=> Guanine. Guanosine + Orthophosphate <=> Guanine + alpha-D-Ribose 1-phosphate (R02147, EC 2.4.2.1). Catalysed by purine-nucleoside/S-methyl-5'-thioadenosine phosphorylase / adenosine deaminase: BLJ_0331.
3) Guanine => Xanthine. Reaction R01676. No gene is listed for this step.
4) Xanthine => Urate. Reaction R02103 or R02107. No gene is listed for this step.

## Further reactions
Adenine <=> AMP. AMP + Diphosphate <=> Adenine + 5-Phospho-alpha-D-ribose 1-diphosphate (R00190, EC 2.4.2.7). Catalysed by adenine phosphoribosyltransferase: BLJ_1041.
Hypoxanthine => IMP. IMP + Diphosphate <=> Hypoxanthine + 5-Phospho-alpha-D-ribose 1-diphosphate (R01132, EC 2.4.2.8). Catalysed by hypoxanthine phosphoribosyltransferase: BLJ_1632.
dGTP => Deoxyguanosine. dGTP + H2O <=> Deoxyguanosine + Triphosphate (R01856, EC 3.1.5.1). Catalysed by dGTPase: BLJ_0540.
dGMP => Deoxyguanosine. dGMP + H2O <=> Deoxyguanosine + Orthophosphate (R01968, EC 3.1.3.5). Catalysed by 5'-nucleotidase: BLJ_1449.
Guanine => GMP. GMP + Diphosphate <=> Guanine + 5-Phospho-alpha-D-ribose 1-diphosphate (R01229, EC 2.4.2.22, 2.4.2.8). Catalysed by hypoxanthine phosphoribosyltransferase: BLJ_1632; xanthine phosphoribosyltransferase: BLJ_0855.
dGMP <=> dGDP. ATP + dGMP <=> ADP + dGDP (R02090, EC 2.7.4.8). Catalysed by guanylate kinase: gmk.
Cytosine => Uracil. Cytosine + H2O <=> Uracil + Ammonia (R00974, EC 3.5.4.1). Catalysed by cytosine/creatinine deaminase: BLJ_1464.
Uracil => UMP. UMP + Diphosphate <=> Uracil + 5-Phospho-alpha-D-ribose 1-diphosphate (R00966, EC 2.4.2.9). Catalysed by uracil phosphoribosyltransferase: upp (BLJ_1859).
UMP => Uridine. UMP + H2O <=> Uridine + Orthophosphate (R00963, EC 3.1.3.5). Catalysed by 5'-nucleotidase: BLJ_1449.
CMP => Cytidine. CMP + H2O <=> Cytidine + Orthophosphate (R00511, EC 3.1.3.5). Catalysed by 5'-nucleotidase: BLJ_1449.
Cytidine => Uridine. Cytidine + H2O <=> Uridine + Ammonia (R01878, EC 3.5.4.5). Catalysed by cytidine deaminase: BLJ_0862.
dUMP => dUDP. ATP + dUMP <=> ADP + dUDP (R02098, EC 2.7.4.9). Catalysed by dTMP kinase: BLJ_0156.
dUMP => Deoxyuridine. dUMP + H2O <=> Deoxyuridine + Orthophosphate (R02102, EC 3.1.3.5). Catalysed by 5'-nucleotidase: BLJ_1449.
dCMP => Deoxycytidine. dCMP + H2O <=> Deoxycytidine + Orthophosphate (R01664, EC 3.1.3.5). Catalysed by 5'-nucleotidase: BLJ_1449.
Deoxycytidine => Deoxyuridine. Deoxycytidine + H2O <=> Deoxyuridine + Ammonia (R02485, EC 3.5.4.5). Catalysed by cytidine deaminase: BLJ_0862.
dCTP => dUTP. dCTP + H2O <=> dUTP + Ammonia (R02325, EC 3.5.4.13). Catalysed by dCTP deaminase: dcd (BLJ_2008).
dTMP => Thymidine. dTMP + H2O <=> Thymidine + Orthophosphate (R01569, EC 3.1.3.5). Catalysed by 5'-nucleotidase: BLJ_1449.
dTTP => dTMP. dTTP + H2O <=> dTMP + Diphosphate (R11323, EC 3.6.1.-). Catalysed by nucleoside triphosphate pyrophosphatase: BLJ_1840.
Adenosine <=> Adenine. Adenosine + Orthophosphate <=> Adenine + alpha-D-Ribose 1-phosphate (R01561, EC 2.4.2.1). Catalysed by purine-nucleoside/S-methyl-5'-thioadenosine phosphorylase / adenosine deaminase: BLJ_0331.
Xanthine => Xanthosine 5'-phosphate. Xanthosine 5'-phosphate + Diphosphate <=> Xanthine + 5-Phospho-alpha-D-ribose 1-diphosphate (R02142, EC 2.4.2.22, 2.4.2.8). Catalysed by hypoxanthine phosphoribosyltransferase: BLJ_1632; xanthine phosphoribosyltransferase: BLJ_0855.
Xanthosine 5'-phosphate => Xanthosine. Xanthosine 5'-phosphate + H2O <=> Xanthosine + Orthophosphate (R02719, EC 3.1.3.5). Catalysed by 5'-nucleotidase: BLJ_1449.
ATP => dATP. ATP + Formate <=> dATP + CO2 + H2O (R11634, EC 1.1.98.6). Catalysed by ribonucleoside-triphosphate reductase (formate): BLJ_1544.
GTP => dGTP. GTP + Formate <=> dGTP + CO2 + H2O (R11633, EC 1.1.98.6). Catalysed by ribonucleoside-triphosphate reductase (formate): BLJ_1544.
UTP => UMP. UTP + H2O <=> UMP + Diphosphate (R00662, EC 3.6.1.-). Catalysed by nucleoside triphosphate pyrophosphatase: BLJ_1840.
UTP => dUTP. UTP + Formate <=> dUTP + CO2 + H2O (R11635, EC 1.1.98.6). Catalysed by ribonucleoside-triphosphate reductase (formate): BLJ_1544.
CTP => CMP. CTP + H2O <=> CMP + Diphosphate (R00515, EC 3.6.1.-). Catalysed by nucleoside triphosphate pyrophosphatase: BLJ_1840.
CTP => dCTP. CTP + Formate <=> dCTP + CO2 + H2O (R11636, EC 1.1.98.6). Catalysed by ribonucleoside-triphosphate reductase (formate): BLJ_1544.
XTP => Xanthosine 5'-phosphate. XTP + H2O <=> Xanthosine 5'-phosphate + Diphosphate (R02720, EC 3.6.1.66). Catalysed by XTP/dITP diphosphohydrolase: BLJ_0386.
dITP => 2'-Deoxyinosine 5'-phosphate. dITP + H2O <=> 2'-Deoxyinosine 5'-phosphate + Diphosphate (R03531, EC 3.6.1.66). Catalysed by XTP/dITP diphosphohydrolase: BLJ_0386.
2'-Deoxyinosine 5'-phosphate => Deoxyinosine. 2'-Deoxyinosine 5'-phosphate + H2O <=> Deoxyinosine + Orthophosphate (R12958, EC 3.1.3.5). Catalysed by 5'-nucleotidase: BLJ_1449.
dAMP <=> dADP. ATP + dAMP <=> ADP + dADP (R01547, EC 2.7.4.3). Catalysed by adenylate kinase: adk.
dAMP => Deoxyadenosine. dAMP + H2O <=> Deoxyadenosine + Orthophosphate (R02088, EC 3.1.3.5). Catalysed by 5'-nucleotidase: BLJ_1449.

This pathway is Nucleotide metabolism - Bifidobacterium longum subsp. longum JDM301.
KEGG pathway bll01232
Class: Pathway map
